One subsystem of AGORA2 Escherichia coli P0302308 14, a genome-scale metabolic model of Escherichia coli P0302308 14, version 2.01: 12 reactions and 10 genes.

- 3-methyl-2-oxobutanoate + H2O + 5,10-Methylenetetrahydrofolate => 2-Dehydropantoate + 5,6,7,8-Tetrahydrofolate in the cytosol. 3-methyl-2-oxobutanoate hydroxymethyltransferase (EC 2.1.2.11), encoded by 1116162.3.148.peg.
- 2-Dehydropantoate + H+ + NADPH => NADP+ + (R)-Pantoate in the cytosol. 2-dehydropantoate 2-reductase (EC 1.1.1.169), encoded by 1116162.3.495.peg.
- beta-alanine + ATP + (R)-Pantoate => AMP + H+ + (R)-Pantothenate + Diphosphate in the cytosol. pantothenate synthase (EC 6.3.2.1), encoded by 1116162.3.147.peg.
- ATP + (R)-Pantothenate => D-4-Phosphopantothenate + ADP + H+ in the cytosol. Pantothenate Kinase (EC 2.7.1.33), encoded by 1116162.3.4385_7.peg.
- D-4-Phosphopantothenate + ATP + L-cysteine => N-((R)-4-Phosphopantothenoyl)-L-cysteine + AMP + H+ + Diphosphate in the cytosol. Phosphopantothenate-Cysteine Ligase (EC 6.3.2.-, 6.3.2.5), encoded by ECP030230814_RS20290.
- N-((R)-4-Phosphopantothenoyl)-L-cysteine + H+ => CO2 + Pantetheine 4-phosphate in the cytosol. Phosphopantothenoylcysteine Decarboxylase (EC 4.1.1.36), encoded by 1116162.3.4046.peg.
- ATP + H+ + Pantetheine 4-phosphate => Dephospho-CoA + Diphosphate in the cytosol. Phosphopantetheine Adenylyltransferase (Ec 2.7.7.3), encoded by 1116162.3.4041_15.peg.
- ATP + Dephospho-CoA => ADP + CoA + H+ in the cytosol. Dephospho Coenzyme A Kinase (EC 2.7.1.24), encoded by 1116162.3.98_12.peg.
- ATP + pantetheine <=> ADP + H+ + Pantetheine 4-phosphate in the cytosol. ATP:Pantothenate 4-Phosphotransferase (EC 2.7.1.33), encoded by 1116162.3.4385_7.peg.
- D-4-Phosphopantothenate + CTP + L-cysteine => N-((R)-4-Phosphopantothenoyl)-L-cysteine + CMP + H+ + Diphosphate in the cytosol. (R)-4-Phosphopantothenate:L-Cysteine Ligase Ec:6.3.2.5, encoded by 1116162.3.4046.peg.
- apoprotein + CoA => acyl carrier protein + H+ + adenosine 3,5-bismonophosphate(4-) in the cytosol. acyl-carrier protein synthase (EC 2.7.8.7), encoded by ECP030230814_RS14260.
- acyl carrier protein + H2O => apoprotein + H+ + Pantetheine 4-phosphate in the cytosol. [acyl-carrier-protein] phosphodiesterase (EC 3.1.4.14), encoded by ECP030230814_RS02375.

Subsystem: CoA synthesis